Pantothenate and CoA biosynthesis - Streptococcus pneumoniae gamPNI0373 (virulent serotype 1)
KEGG pathway spng00770
Organism: Streptococcus pneumoniae gamPNI0373 (virulent serotype 1) (Prokaryotes > Bacteria > Bacilli > Streptococcus)
Derived from the reference map by orthology, which does not show that the pathway is active here.
Class: Metabolism > Metabolism of cofactors and vitamins

Coenzyme A biosynthesis, pantothenate => CoA (module M00120, complete in this genome):
Step 1: Pantothenate => D-4'-Phosphopantothenate. ATP + Pantothenate <=> ADP + D-4'-Phosphopantothenate (R03018, EC 2.7.1.33). Catalysed by type I pantothenate kinase: coaA (HMPREF1038_00848).
Step 2: D-4'-Phosphopantothenate => (R)-4'-Phosphopantothenoyl-L-cysteine. CTP + D-4'-Phosphopantothenate + L-Cysteine <=> CMP + Diphosphate + (R)-4'-Phosphopantothenoyl-L-cysteine (R04231, EC 6.3.2.5). Catalysed by phosphopantothenate---cysteine ligase (CTP): HMPREF1038_01234.
Step 3: (R)-4'-Phosphopantothenoyl-L-cysteine => Pantetheine 4'-phosphate. (R)-4'-Phosphopantothenoyl-L-cysteine <=> Pantetheine 4'-phosphate + CO2 (R03269, EC 4.1.1.36). Catalysed by phosphopantothenoylcysteine decarboxylase: HMPREF1038_01235.
Step 4: Pantetheine 4'-phosphate <=> Dephospho-CoA. ATP + Pantetheine 4'-phosphate <=> Diphosphate + Dephospho-CoA (R03035, EC 2.7.7.3). Catalysed by pantetheine-phosphate adenylyltransferase: coaD (HMPREF1038_01950).
Step 5: Dephospho-CoA => CoA. ATP + Dephospho-CoA <=> ADP + CoA (R00130, EC 2.7.1.24). Catalysed by dephospho-CoA kinase: coaE (HMPREF1038_00991).

Further reactions:
* L-Valine <=> 3-Methyl-2-oxobutanoic acid. L-Valine + 2-Oxoglutarate <=> 3-Methyl-2-oxobutanoic acid + L-Glutamate (R01214, EC 2.6.1.42). Catalysed by branched-chain amino acid aminotransferase: ilvE (HMPREF1038_00867).
* CoA + Apo-[acyl-carrier protein] => Acyl-carrier protein + Adenosine 3',5'-bisphosphate. CoA + Apo-[acyl-carrier protein] <=> Adenosine 3',5'-bisphosphate + Acyl-carrier protein (R01625, EC 2.7.8.7). Catalysed by holo-[acyl-carrier protein] synthase: HMPREF1038_01679.
* Pyruvate => (S)-2-Acetolactate. (S)-2-Acetolactate + CO2 <=> 2 Pyruvate (R00226, EC 2.2.1.6). Catalysed by acetolactate synthase I/II/III large subunit: ilvB (HMPREF1038_00486); acetolactate synthase I/III small subunit: ilvH (HMPREF1038_00487).
* (S)-2-Acetolactate => (R)-2,3-Dihydroxy-3-methylbutanoate. (R)-2,3-Dihydroxy-3-methylbutanoate + NADP+ <=> (S)-2-Acetolactate + NADPH + H+ (R04439, EC 1.1.1.86). Catalysed by ketol-acid reductoisomerase: ilvC (HMPREF1038_00488).
* (R)-2,3-Dihydroxy-3-methylbutanoate => 3-Methyl-2-oxobutanoic acid. (R)-2,3-Dihydroxy-3-methylbutanoate <=> 3-Methyl-2-oxobutanoic acid + H2O (R04441, EC 4.2.1.9). Catalysed by dihydroxy-acid dehydratase: ilvD (HMPREF1038_02142).
* Pantetheine => Pantetheine 4'-phosphate. ATP + Pantetheine <=> ADP + Pantetheine 4'-phosphate (R02971, EC 2.7.1.33). Catalysed by type I pantothenate kinase: coaA.
* N-((R)-Pantothenoyl)-L-cysteine => (R)-4'-Phosphopantothenoyl-L-cysteine. ATP + N-((R)-Pantothenoyl)-L-cysteine <=> ADP + (R)-4'-Phosphopantothenoyl-L-cysteine (R04391, EC 2.7.1.33). Catalysed by type I pantothenate kinase: coaA.

Modules complete in this genome:
* Valine/isoleucine biosynthesis, pyruvate => valine / 2-oxobutanoate => isoleucine (M00019)
* Coenzyme A biosynthesis, pantothenate => CoA (M00120)
